One subsystem of AGORA2 Salmonella enterica subsp enterica serovar Enteritidis str 653049 13 19, a genome-scale metabolic model of Salmonella enterica subsp enterica serovar Enteritidis str 653049 13 19, version 2.01: 24 reactions and 18 genes.

1. oxidoreductase, EC 1.14.13.-
   2-Octaprenyl-3-methyl-6-methoxy-1,4-benzoquinone + Nicotinamide adenine dinucleotide phosphate - reduced + O2 → Water + Nicotinamide adenine dinucleotide phosphate + 2-Octaprenyl-3-methyl-5-hydroxy-6-methoxy-1,4-benzoquinone  (cytosol)
   Genes: 984229.3.3889_16.peg

2. 3-demethylubiquinone-9 3-o-methyltransferase, EC 2.1.1.64
   S-Adenosyl-L-methionine + 2-Octaprenyl-3-methyl-5-hydroxy-6-methoxy-1,4-benzoquinone ⇌ S-Adenosyl-L-homocysteine + Ubiquinone-8  (cytosol)
   Genes: 984229.3.2031_11.peg or 984229.3.2031_11.peg or 984229.3.2204_11.peg or 984229.3.2204_11.peg

3. S-adenosylmethione:2-demthylmenaquinone methyltransferase (menaquinone 8)
   2-Demethylmenaquinone 8 + S-Adenosyl-L-methionine ⇌ S-Adenosyl-L-homocysteine + proton + Menaquinone 8  (cytosol)
   Genes: 984229.3.210.peg

4. S-adenosylmethione:2-demthylmenaquinole methyltransferase (menaquinone 8), EC 2.1.1.163
   2-Demethylmenaquinol 8 + S-Adenosyl-L-methionine → S-Adenosyl-L-homocysteine + proton + Menaquinol 8  (cytosol)

5. Chorismate pyruvate lyase, EC 4.1.3.40
   chorismate → 4-hydroxybenzoate + Pyruvate  (cytosol)
   Genes: 984229.3.3768_1.peg

6. Hydroxybenzoate octaprenyltransferase, EC 2.5.1.39
   4-hydroxybenzoate + all-trans-Octaprenyl diphosphate → 3-Octaprenyl-4-hydroxybenzoate + Diphosphate  (cytosol)
   Genes: 984229.3.3767_4.peg

7. Octaprenyl-hydroxybenzoate decarboxylase, EC 4.1.1.-
   3-Octaprenyl-4-hydroxybenzoate + proton → 2-Octaprenylphenol + Carbon dioxide  (cytosol)
   Genes: 984229.3.202_6.peg

8. R04987, EC 1.14.13.-
   2-Octaprenylphenol + proton + Nicotinamide adenine dinucleotide phosphate - reduced + O2 → 2-Octaprenyl-6-hydroxyphenol + Water + Nicotinamide adenine dinucleotide phosphate  (cytosol)
   Genes: 984229.3.4399.peg

9. 2-octaprenyl-6-hydroxyphenol methylase, EC 2.1.1.222, 2.1.1.64
   2-Octaprenyl-6-hydroxyphenol + S-Adenosyl-L-methionine → 2-Octaprenyl-6-methoxyphenol + S-Adenosyl-L-homocysteine + proton  (cytosol)
   Genes: 984229.3.2031_11.peg or 984229.3.2031_11.peg or 984229.3.2204_11.peg or 984229.3.2204_11.peg

10. 2-octaprenyl-6-methoxyphenol hydroxylase, EC 1.14.13.-
   2-Octaprenyl-6-methoxyphenol + O2 → 2-Octaprenyl-6-methoxy-1,4-benzoquinone + Water  (cytosol)
   Genes: 984229.3.4400.peg

11. 2-octaprenyl-6-methoxyphenol hydroxylase (anaerobic), EC 1.14.13.-
   2-Octaprenyl-6-methoxyphenol + 2 ATP + 3 Water + Nicotinamide adenine dinucleotide → 2-Octaprenyl-6-methoxy-1,4-benzoquinol + 2 ADP + 3 proton + Nicotinamide adenine dinucleotide - reduced + 2 hydrogenphosphate  (cytosol)

12. 2-Octaprenyl-6-methoxy-benzoquinol methylase, EC 2.1.1.201
   2-Octaprenyl-6-methoxy-1,4-benzoquinol + S-Adenosyl-L-methionine → 2-Octaprenyl-3-methyl-6-methoxy- 1,4-benzoquinol + S-Adenosyl-L-homocysteine + proton  (cytosol)

13. 2-Octaprenyl-3-methyl-6-methoxy-1,4-benzoquinol hydroxylase (anaerobic), EC 1.14.13.-
   2-Octaprenyl-3-methyl-6-methoxy- 1,4-benzoquinol + 2 ATP + 3 Water + Nicotinamide adenine dinucleotide → 2-Octaprenyl-3-methyl-5-hydroxy-6-methoxy-1,4-benzoquinol + 2 ADP + 3 proton + Nicotinamide adenine dinucleotide - reduced + 2 hydrogenphosphate  (cytosol)

14. 3-Dimethylubiquinonol 3-methyltransferase, EC 2.1.1.64
   2-Octaprenyl-3-methyl-5-hydroxy-6-methoxy-1,4-benzoquinol + S-Adenosyl-L-methionine → S-Adenosyl-L-homocysteine + proton + Ubiquinol-8  (cytosol)

15. 2-Octaprenylphenol hydroxylase (anaerobic)
   2-Octaprenylphenol + 2 ATP + 3 Water + Nicotinamide adenine dinucleotide → 2-Octaprenyl-6-hydroxyphenol + 2 ADP + 3 proton + Nicotinamide adenine dinucleotide - reduced + 2 hydrogenphosphate  (cytosol)

16. isochorismate synthase, EC 5.4.99.6
   chorismate ⇌ Isochorismate  (cytosol)
   Genes: 984229.3.2239.peg

17. 2-succinyl-5-enolpyruvyl-6-hydroxy-3-cyclohexene-1-carboxylic-acid synthase, EC 2.2.1.9
   2-Oxoglutarate + proton + Isochorismate → 2-Succinyl-5-enolpyruvyl-6-hydroxy-3-cyclohexene-1-carboxylate + Carbon dioxide  (cytosol)
   Genes: 984229.3.2238.peg

18. 2-succinyl-6-hydroxy-2,4-cyclohexadiene-1-carboxylate synthase, EC 4.2.99.20
   2-Succinyl-5-enolpyruvyl-6-hydroxy-3-cyclohexene-1-carboxylate → 2-Succinyl-6-hydroxy-2,4-cyclohexadiene-1-carboxylate + Pyruvate  (cytosol)
   Genes: 984229.3.2237.peg

19. O-succinylbenzoate-CoA synthase, EC 4.2.1.-
   2-Succinyl-6-hydroxy-2,4-cyclohexadiene-1-carboxylate → Water + o-Succinylbenzoate  (cytosol)
   Genes: 984229.3.2235.peg

20. o-succinylbenzoate-CoA ligase, EC 6.2.1.26
   ATP + Coenzyme A + o-Succinylbenzoate → AMP + Diphosphate + O-Succinylbenzoyl-CoA  (cytosol)
   Genes: 984229.3.2234.peg

21. 1,4-dihydroxy-2-naphthoyl-CoA synthase
   proton + O-Succinylbenzoyl-CoA → 1,4-Dihydroxy-2-naphthoyl-CoA + Water  (cytosol)
   Genes: SEEE1319_RS34825

22. 1,4-dihydroxy-2-naphthoyl-CoA hydrolase
   1,4-Dihydroxy-2-naphthoyl-CoA + Water → Coenzyme A + 1,4-Dihydroxy-2-naphthoate + proton  (cytosol)
   Genes: 984229.3.3926.peg

23. 1,4-dihydroxy-2-naphthoate octaprenyltransferase
   1,4-Dihydroxy-2-naphthoate + all-trans-Octaprenyl diphosphate → 2-Demethylmenaquinone 8 + Carbon dioxide + proton + Diphosphate  (cytosol)
   Genes: 984229.3.476.peg

24. naphthoate synthase, EC 4.1.3.36
   O-Succinylbenzoyl-CoA → Coenzyme A + 1,4-Dihydroxy-2-naphthoate  (cytosol)
   Genes: 984229.3.2236.peg

Genes: 984229.3.3889_16.peg, 984229.3.4400.peg, 984229.3.210.peg, 984229.3.3768_1.peg, 984229.3.476.peg, SEEE1319_RS34825, 984229.3.2031_11.peg, 984229.3.2204_11.peg, 984229.3.3767_4.peg, 984229.3.2239.peg, 984229.3.3926.peg, 984229.3.4399.peg, 984229.3.2236.peg, 984229.3.202_6.peg, 984229.3.2238.peg, 984229.3.2237.peg, 984229.3.2234.peg, 984229.3.2235.peg

Subsystem: Ubiquinone and other terpenoid-quinone biosynthesis